iYL1228 strain model KP9723: Exchange
Organism: Klebsiella pneumoniae strain KP9723
19 reactions and 5 genes.

1. Tetrapeptide L,D-carboxypeptidase (periplasm) (4PCPpp)
   L-alanine-D-glutamate-meso-2,6-diaminoheptanedioate-D-alanine + H2O -> L-alanine-D-glutamate-meso-2,6-diaminoheptanedioate + D-Alanine  (periplasm)

2. Aconitate isomerase (spontaneous) (ACONIs), EC 5.3.3.7
   Trans-Aconitate <-> Cis-Aconitate  (cytosol)
   Genes: KPN_SPONT

3. N-Acetyl-D-glucosamine(anhydrous)N-Acetylmuramyl-tetrapeptide L,D-carboxypeptidase (periplasmic) (AGM4PCPpp)
   N-Acetyl-D-glucosamine(anhydrous)N-Acetylmuramyl-tetrapeptide + H2O -> D-Alanine + N-Acetyl-D-glucosamine(anhydrous)N-Acetylmuramyl-tripeptide  (periplasm)

4. L-2-amino-3-oxobutanoate decarboxylation (spontaneous) (AOBUTDs), EC 1.1.1.381
   L-2-Amino-3-oxobutanoate + H+ -> Aminoacetone + CO2  (cytosol)
   Genes: KPN_SPONT

5. 3',5'-bisphosphate nucleotidase (BPNT), EC 3.1.3.7, 3.1.3.97
   H2O + Adenosine 3',5'-bisphosphate -> AMP C10H12N5O7P + Phosphate  (cytosol)

6. 2,3-diketo-5-methylthio-1-phosphopentane degradation reaction (DKMPPD)
   2,3-diketo-5-methylthio-1-phosphopentane + H2O + O2 -> 2-keto-4-methylthiobutyrate + Formate + 2 H+ + Phosphate  (cytosol)

7. 2-keto-4-methylthiobutyrate transamination (UNK3), EC 2.6.1.5, 2.6.1.57
   2-keto-4-methylthiobutyrate + L-Glutamate -> 2-Oxoglutarate + L-Methionine  (cytosol)

8. 2,3-diketo-5-methylthio-1-phosphopentane degradation reaction (DKMPPD3)
   2,3-diketo-5-methylthio-1-phosphopentane + 3 H2O + 2 Nicotinamide adenine dinucleotide -> 2-keto-4-methylthiobutyrate + Formate + 4 H+ + 2 Nicotinamide adenine dinucleotide - reduced + Phosphate  (cytosol)

9. DNA (cytosine-5-)-methyltransferase (DNAMTn2r), EC 2.1.1.37
   S-Adenosyl-L-methionine + DNA <-> S-Adenosyl-L-homocysteine + DNA 5-methylcytosine + H+  (cytosol)
   Genes: dcm

10. Dihydroneopterin monophosphate dephosphorylase (DNMPPA), EC 3.6.1, 3.6.1.-
   Dihydroneopterin monophosphate + H2O -> Dihydroneopterin + Phosphate  (cytosol)

11. Ferrochelatase (FCLT), EC 4.99.1.1
   Fe2+ + Protoporphyrin -> 2 H+ + Protoheme C34H30FeN4O4  (cytosol)

12. Beta-fructofuranosidase (FFSD), EC 3.2.1.26
   H2O + Sucrose 6-phosphate -> D-Fructose + D-Glucose 6-phosphate  (cytosol)
   Genes: KPN_00513

13. Malonyl-ACP transferase (MACPT), EC 2.3.1.187
   Acetyl-ACP + Malonate -> Acetate + Malonyl-[acyl-carrier protein]  (cytosol)
   Genes: KPN_01563

14. NAD nucleosidase (NADN), EC 3.2.2.5, 3.2.2.6, 3.5.1.-
   H2O + Nicotinamide adenine dinucleotide -> ADPribose C15H21N5O14P2 + H+ + Nicotinamide  (cytosol)

15. 2-Octaprenylphenol hydroxylase (anaerobic) (OPHHX3)
   2-Octaprenylphenol + 2 ATP C10H12N5O13P3 + 3 H2O + Nicotinamide adenine dinucleotide -> 2-Octaprenyl-6-hydroxyphenol + 2 ADP C10H12N5O10P2 + 3 H+ + Nicotinamide adenine dinucleotide - reduced + 2 Phosphate  (cytosol)

16. Pyridoxine 5'-phosphate oxidase (anaerboic (PDX5PO2)
   Nicotinamide adenine dinucleotide + Pyridoxine 5'-phosphate -> H+ + Nicotinamide adenine dinucleotide - reduced + Pyridoxal 5'-phosphate  (cytosol)

17. Phospholipase A2 (phosphatidate, n-C16:1) (periplasm) (PLIPA2A161pp)
   H2O + 1,2-dihexadec-9-enoyl-sn-glycerol 3-phosphate -> 1-hexadec-9-enoyl-sn-glycerol 3-phosphate + H+ + Hexadecenoate (n-C16:1)  (periplasm)
   Genes: pldA

18. Ribose 1-phosphokinase (R1PK)
   ATP C10H12N5O13P3 + Alpha-D-Ribose 1-phosphate -> ADP C10H12N5O10P2 + H+ + D-Ribose 1,5-bisphosphate  (cytosol)

19. Transport (cytoplasm to periplasm) (ULA4Ntppi)
   Undecaprenyl phosphate-4-amino-4-deoxy-L-arabinose [cytosol] -> Undecaprenyl phosphate-4-amino-4-deoxy-L-arabinose [periplasm]